One subsystem of Lactobacillus plantarum strain ER (Tjmoutinho/Lactobacillus), a genome-scale metabolic model of Lactiplantibacillus plantarum: 3 reactions and 6 genes.
The model file names no subsystems; reactions are grouped by the subsystem or pathway that their identifiers have in BiGG, VMH, KEGG or MetaCyc, so a group may be only a fragment of its pathway.

- ATP + D-fructose-6-phosphate ⇌ ADP + H+ + D-fructose-1,6-bisphosphate in the cytosol. ATP:D-fructose-6-phosphate 1-phosphotransferase (EC 2.7.1.11), encoded by 1590_._199_._peg_._1837 or (1590_._199_._peg_._1109 or 1590_._199_._peg_._1393).
- H2O + D-fructose-1,6-bisphosphate → Phosphate + D-fructose-6-phosphate in the cytosol. D-Fructose-1,6-bisphosphate 1-phosphohydrolase (EC 3.1.3.11), encoded by 1590_._199_._peg_._300 or 1590_._199_._peg_._2809.
- D-fructose-1,6-bisphosphate ⇌ Glycerone-phosphate + Glyceraldehyde3-phosphate in the cytosol. D-fructose-1,6-bisphosphate D-glyceraldehyde-3-phosphate-lyase (glycerone-phosphate-forming) (EC 4.1.2.13), encoded by 1590_._199_._peg_._379.

Subsystem: Methane metabolism